3B05 (sirno/niche_expansion_data): Oxidative Phosphorylation
Organism: an organism or community that the file does not name
32 reactions and 47 genes.
The model file names no subsystems; reactions are grouped by the subsystem or pathway that their identifiers have in BiGG, VMH, KEGG or MetaCyc, so a group may be only a fragment of its pathway.

1. ATP synthase (four protons for one ATP) (periplasm) (ATPS4rpp), EC 3.6.3.14
   ADP [cytosol] + Phosphate [cytosol] + 4 H+ [periplasm] => ATP [cytosol] + 3 H+ [cytosol] + H2O [cytosol]
   Genes: (SEED_fig_75687_3_peg_565 and SEED_fig_75687_3_peg_566 and SEED_fig_75687_3_peg_569 and SEED_fig_75687_3_peg_570 and SEED_fig_75687_3_peg_571) or (SEED_fig_75687_3_peg_566 and SEED_fig_75687_3_peg_567 and SEED_fig_75687_3_peg_569 and SEED_fig_75687_3_peg_570 and SEED_fig_75687_3_peg_571) or (SEED_fig_75687_3_peg_565 and SEED_fig_75687_3_peg_567 and SEED_fig_75687_3_peg_568 and SEED_fig_75687_3_peg_569 and SEED_fig_75687_3_peg_570 and SEED_fig_75687_3_peg_571 and SEED_fig_75687_3_peg_572)

2. Cytochrome oxidase bd (ubiquinol-8: 2 protons) (CYTBD)
   2 H+ [cytosol] + 0.5 O2 [cytosol] + Ubiquinol-8 [cytosol] => H2O [cytosol] + Ubiquinone-8 [cytosol] + 2 H+ [extracellular space]
   Genes: SEED_fig_75687_3_peg_799 and SEED_fig_75687_3_peg_800

3. Cytochrome oxidase bd (ubiquinol-8: 2 protons) (periplasm) (CYTBDpp)
   2 H+ [cytosol] + 0.5 O2 [cytosol] + Ubiquinol-8 [cytosol] => H2O [cytosol] + Ubiquinone-8 [cytosol] + 2 H+ [periplasm]
   Genes: SEED_fig_75687_3_peg_799 or (SEED_fig_75687_3_peg_1666 and SEED_fig_75687_3_peg_1667) or (SEED_fig_75687_3_peg_799 and SEED_fig_75687_3_peg_800)

4. Cytochrome oxidase bo3 (ubiquinol-8: 2.5 protons) (CYTBO3)
   2.5 H+ [cytosol] + 0.5 O2 [cytosol] + Ubiquinol-8 [cytosol] => H2O [cytosol] + Ubiquinone-8 [cytosol] + 2.5 H+ [extracellular space]
   Genes: SEED_fig_75687_3_peg_3209 and SEED_fig_75687_3_peg_3210 and SEED_fig_75687_3_peg_3211 and SEED_fig_75687_3_peg_3212

5. Cytochrome oxidase bo3 (ubiquinol-8: 4 protons) (periplasm) (CYTBO3_4pp)
   4 H+ [cytosol] + 0.5 O2 [cytosol] + Ubiquinol-8 [cytosol] => H2O [cytosol] + Ubiquinone-8 [cytosol] + 4 H+ [periplasm]
   Genes: SEED_fig_75687_3_peg_3209 or (SEED_fig_75687_3_peg_3209 and SEED_fig_75687_3_peg_3211 and SEED_fig_75687_3_peg_3212) or (SEED_fig_75687_3_peg_3210 and SEED_fig_75687_3_peg_3211 and SEED_fig_75687_3_peg_3212) or (SEED_fig_75687_3_peg_3209 and SEED_fig_75687_3_peg_3210 and SEED_fig_75687_3_peg_3211 and SEED_fig_75687_3_peg_3212)

6. Formate dehydrogenase (quinone-8: 2 protons) (FDH2), EC 1.2.2.1
   Formate [cytosol] + 3 H+ [cytosol] + Ubiquinone-8 [cytosol] => CO2 [cytosol] + Ubiquinol-8 [cytosol] + 2 H+ [extracellular space]
   Genes: SEED_fig_75687_3_peg_1825

7. Formate dehydrogenase (quinone-8) (periplasm) (FDH4pp)
   2 H+ [cytosol] + Ubiquinone-8 [cytosol] + Formate [periplasm] => Ubiquinol-8 [cytosol] + CO2 [periplasm] + H+ [periplasm]
   Genes: SEED_fig_75687_3_peg_1825

8. Formate dehydrogenase (quinone-8) (periplasm) (FDH4pp_1), EC 1.2.2.1
   2 H+ [cytosol] + Ubiquinone-8 [cytosol] + Formate [periplasm] => CO2 [cytosol] + Ubiquinol-8 [cytosol] + H+ [periplasm]
   Genes: SEED_fig_75687_3_peg_1825

9. Glycerol-3-phosphate dehydrogenase (ubiquinone-8) (G3PD5)
   Glycerol 3-phosphate + Ubiquinone-8 => Dihydroxyacetone phosphate + Ubiquinol-8  (cytosol)
   Genes: SEED_fig_75687_3_peg_3236

10. Glucose dehydrogenase (ubiquinone-8 as acceptor) (periplasm) (GLCDpp)
   Ubiquinone-8 [cytosol] + D-Glucose [periplasm] + H2O [periplasm] => Ubiquinol-8 [cytosol] + D-Gluconate [periplasm] + H+ [periplasm]
   Genes: SEED_fig_75687_3_peg_3152

11. D-lactate dehydrogenase (LDH_D2)
   D-Lactate + Ubiquinone-8 => Pyruvate + Ubiquinol-8  (cytosol)
   Genes: SEED_fig_75687_3_peg_2500

12. L-Lactate dehydrogenase (ubiquinone) (L_LACD2), EC 1.1.2.3
   L-Lactate + Ubiquinone-8 => Pyruvate + Ubiquinol-8  (cytosol)
   Genes: SEED_fig_75687_3_peg_1918 or (SEED_fig_75687_3_peg_3440 and SEED_fig_75687_3_peg_3441 and SEED_fig_75687_3_peg_3442)

13. NADH dehydrogenase (ubiquinone-8 ) (NADH5)
   H+ + NADH + Ubiquinone-8 => NAD+ + Ubiquinol-8  (cytosol)
   Genes: SEED_fig_75687_3_peg_1181 or SEED_fig_75687_3_peg_2869

14. NADPH Quinone Reductase (Ubiquinone-8) (NADPHQR2)
   H+ + NADPH + Ubiquinone-8 => NADP+ + Ubiquinol-8  (cytosol)
   Genes: SEED_fig_75687_3_peg_1989

15. NAD transhydrogenase (NADTRHD), EC 1.6.1.3
   NAD+ + NADPH => NADH + NADP+  (cytosol)
   Genes: SEED_fig_75687_3_peg_1440

16. Nitrite Reductase (NADH) (NTRIR2x), EC 1.7.1.4
   5 H+ + 3 NADH + Nitrite => 2 H2O + 3 NAD+ + Ammonium  (cytosol)
   Genes: SEED_fig_75687_3_peg_1550 or SEED_fig_75687_3_peg_1551 or SEED_fig_75687_3_peg_1552 or (SEED_fig_75687_3_peg_1551 and SEED_fig_75687_3_peg_1552)

17. QRr
   H+ + NADPH + Ubiquinone => NADP+ + Ubiquinol  (cytosol)
   Genes: SEED_fig_75687_3_peg_3149

18. Succinate dehydrogenase (irreversible) (SUCDi)
   Ubiquinone-8 + Succinate => Fumarate + Ubiquinol-8  (cytosol)
   Genes: SEED_fig_75687_3_peg_913 or (SEED_fig_75687_3_peg_913 and SEED_fig_75687_3_peg_914 and SEED_fig_75687_3_peg_915 and SEED_fig_75687_3_peg_916)

19. Thioredoxin reductase (NADPH) (TRDR), EC 1.8.1.9
   H+ + NADPH + Oxidized thioredoxin => NADP+ + Reduced thioredoxin  (cytosol)
   Genes: SEED_fig_75687_3_peg_1154 or SEED_fig_75687_3_peg_1170 or (SEED_fig_75687_3_peg_1154 and SEED_fig_75687_3_peg_420)

20. CYO1b
   0.5 O2 + 2 Ferrocytochrome c C42H53FeN8O6S2 => H2O + 2 Ferricytochrome c  (cytosol)
   Genes: (SEED_fig_75687_3_peg_1414 and SEED_fig_75687_3_peg_1415 and SEED_fig_75687_3_peg_1417) or (SEED_fig_75687_3_peg_1414 and SEED_fig_75687_3_peg_1415 and SEED_fig_75687_3_peg_1416 and SEED_fig_75687_3_peg_1417)

21. CYO1 KT (CYO1_KT)
   2 H+ [cytosol] + Ubiquinol-8 [cytosol] + 2 Ferricytochrome c [cytosol] => Ubiquinone-8 [cytosol] + 2 H+ [periplasm] + 2 Ferrocytochrome c C42H53FeN8O6S2 [cytosol]
   Genes: SEED_fig_75687_3_peg_2453 and SEED_fig_75687_3_peg_2454 and SEED_fig_75687_3_peg_2455

22. Cytochrome oxidase bd (menaquinol-8: 2 protons) (periplasm) (CYTBD2pp)
   2 H+ [cytosol] + Menaquinol 8 [cytosol] + 0.5 O2 [cytosol] => H2O [cytosol] + Menaquinone 8 [cytosol] + 2 H+ [periplasm]
   Genes: SEED_fig_75687_3_peg_799 and SEED_fig_75687_3_peg_800

23. Formate Dehydrogenase (menaquinone-8: 2 protons) (FDH3), EC 1.2.2.1
   Formate [cytosol] + 3 H+ [cytosol] + Menaquinone 8 [cytosol] => CO2 [cytosol] + Menaquinol 8 [cytosol] + 2 H+ [extracellular space]
   Genes: SEED_fig_75687_3_peg_1825

24. Formate Dehydrogenase (menaquinone-8) (periplasm) (FDH5pp)
   2 H+ [cytosol] + Menaquinone 8 [cytosol] + Formate [periplasm] => Menaquinol 8 [cytosol] + CO2 [periplasm] + H+ [periplasm]
   Genes: SEED_fig_75687_3_peg_1825

25. Formate Dehydrogenase (menaquinone-8) (periplasm) (FDH5pp_1), EC 1.2.2.1
   2 H+ [cytosol] + Menaquinone 8 [cytosol] + Formate [periplasm] => CO2 [cytosol] + Menaquinol 8 [cytosol] + H+ [periplasm]
   Genes: SEED_fig_75687_3_peg_1825

26. L-Lactate dehydrogenase (menaquinone) (L_LACD3), EC 1.1.2.3
   L-Lactate + Menaquinone 8 => Menaquinol 8 + Pyruvate  (cytosol)
   Genes: SEED_fig_75687_3_peg_1918 or (SEED_fig_75687_3_peg_3440 and SEED_fig_75687_3_peg_3441 and SEED_fig_75687_3_peg_3442)

27. NADH dehydrogenase (menaquinone-8 & 0 protons) (NADH10)
   H+ + Menaquinone 8 + NADH => Menaquinol 8 + NAD+  (cytosol)
   Genes: SEED_fig_75687_3_peg_1136 or SEED_fig_75687_3_peg_1181 or SEED_fig_75687_3_peg_2869

28. NADH dehydrogenase (menaquinone-8 & 2 protons) (NADH7), EC 1.6.5.3
   3 H+ [cytosol] + Menaquinone 8 [cytosol] + NADH [cytosol] => Menaquinol 8 [cytosol] + NAD+ [cytosol] + 2 H+ [extracellular space]
   Genes: SEED_fig_75687_3_peg_2869

29. NADPH Quinone Reductase (Menaquinone-8) (NADPHQR3)
   H+ + Menaquinone 8 + NADPH => Menaquinol 8 + NADP+  (cytosol)
   Genes: SEED_fig_75687_3_peg_1136

30. Dimethyl sulfoxide reductase (Demethylmenaquinol 8) (DMSOR2e)
   2-Demethylmenaquinol 8 [cytosol] + Dimethyl sulfoxide [extracellular space] => 2-Demethylmenaquinone 8 [cytosol] + Dimethyl sulfide [extracellular space] + H2O [extracellular space]

31. NADH dehydrogenase (demethylmenaquinone-8 & 2.8 protons) (NADH8), EC 1.6.5.3
   2-Demethylmenaquinone 8 [cytosol] + 3.8 H+ [cytosol] + NADH [cytosol] => 2-Demethylmenaquinol 8 [cytosol] + NAD+ [cytosol] + 2.8 H+ [extracellular space]
   Genes: SEED_fig_75687_3_peg_2869

32. NADH dehydrogenase (demethylmenaquinone-8 & 0 protons) (NADH9)
   2-Demethylmenaquinone 8 + H+ + NADH => 2-Demethylmenaquinol 8 + NAD+  (cytosol)
   Genes: SEED_fig_75687_3_peg_1181 or SEED_fig_75687_3_peg_2869

Genes: SEED_fig_75687_3_peg_565, SEED_fig_75687_3_peg_566, SEED_fig_75687_3_peg_569, SEED_fig_75687_3_peg_570, SEED_fig_75687_3_peg_571, SEED_fig_75687_3_peg_567, SEED_fig_75687_3_peg_568, SEED_fig_75687_3_peg_572, SEED_fig_75687_3_peg_1414, SEED_fig_75687_3_peg_1415, SEED_fig_75687_3_peg_1417, SEED_fig_75687_3_peg_1416, SEED_fig_75687_3_peg_2453, SEED_fig_75687_3_peg_2454, SEED_fig_75687_3_peg_2455, SEED_fig_75687_3_peg_799, SEED_fig_75687_3_peg_800, SEED_fig_75687_3_peg_1666, SEED_fig_75687_3_peg_1667, SEED_fig_75687_3_peg_3209, SEED_fig_75687_3_peg_3210, SEED_fig_75687_3_peg_3211, SEED_fig_75687_3_peg_3212, SEED_fig_75687_3_peg_1825, SEED_fig_75687_3_peg_3236, SEED_fig_75687_3_peg_3152, SEED_fig_75687_3_peg_2500, SEED_fig_75687_3_peg_1918, SEED_fig_75687_3_peg_3440, SEED_fig_75687_3_peg_3441, SEED_fig_75687_3_peg_3442, SEED_fig_75687_3_peg_1136, SEED_fig_75687_3_peg_1181, SEED_fig_75687_3_peg_2869, SEED_fig_75687_3_peg_1989, SEED_fig_75687_3_peg_1440, SEED_fig_75687_3_peg_1550, SEED_fig_75687_3_peg_1551, SEED_fig_75687_3_peg_1552, SEED_fig_75687_3_peg_3149, SEED_fig_75687_3_peg_913, SEED_fig_75687_3_peg_914, SEED_fig_75687_3_peg_915, SEED_fig_75687_3_peg_916, SEED_fig_75687_3_peg_1154, SEED_fig_75687_3_peg_1170, SEED_fig_75687_3_peg_420